A KEGG organism pathway
Organism: Brachyspira pilosicoli 95/1000 (Prokaryotes > Bacteria > Spirochaetota > Brachyspira)
The steps and any description are KEGG's general ones. This genome's genes are matched to them by orthology.

[Reaction sequence 1]
(1) D-Fructose 6-phosphate + D-Glyceraldehyde 3-phosphate <=> D-Erythrose 4-phosphate + D-Xylulose 5-phosphate (R01067, EC 2.2.1.1). Catalysed by transketolase: BP951000_1086, BP951000_1087.
(2) D-Erythrose 4-phosphate + D-Fructose 6-phosphate <=> Sedoheptulose 7-phosphate + D-Glyceraldehyde 3-phosphate. Sedoheptulose 7-phosphate + D-Glyceraldehyde 3-phosphate <=> D-Erythrose 4-phosphate + D-Fructose 6-phosphate (R08575, EC 2.2.1.2). Catalysed by transaldolase: BP951000_1095.
(3) Sedoheptulose 7-phosphate + D-Glyceraldehyde 3-phosphate <=> D-Ribose 5-phosphate + D-Xylulose 5-phosphate (R01641, EC 2.2.1.1). Catalysed by transketolase: BP951000_1086, BP951000_1087.
(4) D-Xylulose 5-phosphate <=> D-Ribulose 5-phosphate. D-Ribulose 5-phosphate <=> D-Xylulose 5-phosphate (R01529, EC 5.1.3.1). Catalysed by ribulose-phosphate 3-epimerase: rpe (BP951000_0311).
(5) D-Ribulose 5-phosphate <=> D-Ribose 5-phosphate. D-Ribose 5-phosphate <=> D-Ribulose 5-phosphate (R01056, EC 5.3.1.6). Catalysed by ribose 5-phosphate isomerase B: rplB (BP951000_0180).

[Reaction sequence 2 (genes listed for only part of it)]
(1) beta-D-Glucose 6-phosphate => D-Glucono-1,5-lactone 6-phosphate. Reaction R02736 or R10907. No gene is listed for this step.
(2) D-Glucono-1,5-lactone 6-phosphate => 6-Phospho-D-gluconate. Reaction R02035. No gene is listed for this step.
(3) 6-Phospho-D-gluconate => D-Ribulose 5-phosphate. Reaction R01528 or R10221. No gene is listed for this step.
(4) D-Ribulose 5-phosphate <=> D-Xylulose 5-phosphate. Reaction R01529 (rpe), as in step 4 of reaction sequence 1.
(5) From the product of step 3: D-Ribulose 5-phosphate <=> D-Ribose 5-phosphate. Reaction R01056 (rplB), as in step 5 of reaction sequence 1.
(6) D-Ribose 5-phosphate + D-Xylulose 5-phosphate <=> Sedoheptulose 7-phosphate + D-Glyceraldehyde 3-phosphate. Reaction R01641 (BP951000_1086, BP951000_1087), as in step 3 of reaction sequence 1.
(7) Sedoheptulose 7-phosphate + D-Glyceraldehyde 3-phosphate <=> D-Erythrose 4-phosphate + D-Fructose 6-phosphate. Reaction R08575 (BP951000_1095), as in step 2 of reaction sequence 1.
(8) D-Erythrose 4-phosphate + D-Xylulose 5-phosphate <=> D-Fructose 6-phosphate + D-Glyceraldehyde 3-phosphate. Reaction R01067 (BP951000_1086, BP951000_1087), as in step 1 of reaction sequence 1.
(9) D-Fructose 6-phosphate <=> alpha-D-Glucose 6-phosphate. alpha-D-Glucose 6-phosphate <=> D-Fructose 6-phosphate (R13199, EC 5.3.1.9). Catalysed by glucose-6-phosphate isomerase: pgi (BP951000_1992).
(10) alpha-D-Glucose 6-phosphate <=> beta-D-Glucose 6-phosphate (R02739, EC 5.3.1.9). Catalysed by glucose-6-phosphate isomerase: pgi.

[Reaction sequence 3 (genes listed for only part of it)]
(1) D-Ribulose 5-phosphate + Formaldehyde <=> D-arabino-Hex-3-ulose 6-phosphate. Reaction R05338. No gene is listed for this step.
(2) D-arabino-Hex-3-ulose 6-phosphate <=> D-Fructose 6-phosphate. Reaction R05339. No gene is listed for this step.
(3) D-Fructose 6-phosphate => D-Fructose 1,6-bisphosphate. ATP + D-Fructose 6-phosphate <=> ADP + D-Fructose 1,6-bisphosphate (R00756, EC 2.7.1.11). Catalysed by 6-phosphofructokinase 1: pfkA (BP951000_0897).
(4) D-Fructose 1,6-bisphosphate <=> D-Glyceraldehyde 3-phosphate. D-Fructose 1,6-bisphosphate <=> Glycerone phosphate + D-Glyceraldehyde 3-phosphate (R01068, EC 4.1.2.13). Catalysed by fructose-bisphosphate aldolase, class II: BP951000_1611.

[Further reactions]
- 2-Dehydro-3-deoxy-6-phospho-D-gluconate <=> D-Glyceraldehyde 3-phosphate + Pyruvate (R05605, EC 4.1.2.14). Catalysed by 2-dehydro-3-deoxyphosphogluconate aldolase / (4S)-4-hydroxy-2-oxoglutarate aldolase: eda (BP951000_0479).
- D-Ribose 5-phosphate <=> 5-Phospho-alpha-D-ribose 1-diphosphate. ATP + D-Ribose 5-phosphate <=> AMP + 5-Phospho-alpha-D-ribose 1-diphosphate (R01049, EC 2.7.6.1). Catalysed by ribose-phosphate pyrophosphokinase: prsA (BP951000_1920).
- D-Fructose 1,6-bisphosphate => D-Fructose 6-phosphate. D-Fructose 1,6-bisphosphate + H2O <=> D-Fructose 6-phosphate + Orthophosphate (R00762, EC 3.1.3.11). Catalysed by fructose-1,6-bisphosphatase III: BP951000_0870.
- alpha-D-Glucose 6-phosphate <=> beta-D-Fructose 6-phosphate (R02740, EC 5.3.1.9). Catalysed by glucose-6-phosphate isomerase: pgi.
- D-Ribose <=> D-Ribose 5-phosphate. ATP + D-Ribose <=> ADP + D-Ribose 5-phosphate (R01051, EC 2.7.1.15). Catalysed by ribokinase: rbsK (BP951000_1580).
- alpha-D-Ribose 1-phosphate <=> D-Ribose 5-phosphate (R01057, EC 5.4.2.2, 5.4.2.7). Catalysed by phosphoglucomutase: pgm (BP951000_1160); phosphopentomutase: deoB (BP951000_1703).
- 2-Deoxy-D-ribose 1-phosphate <=> 2-Deoxy-D-ribose 5-phosphate (R02749, EC 5.4.2.7). Catalysed by phosphopentomutase: deoB.
- 2-Deoxy-D-ribose 5-phosphate <=> D-Glyceraldehyde 3-phosphate. 2-Deoxy-D-ribose 5-phosphate <=> D-Glyceraldehyde 3-phosphate + Acetaldehyde (R01066, EC 4.1.2.4). Catalysed by deoxyribose-phosphate aldolase: deoC (BP951000_1804).
- Deoxyribose <=> 2-Deoxy-D-ribose 5-phosphate. 2-Deoxy-D-ribose 5-phosphate + ADP <=> Deoxyribose + ATP (R02750, EC 2.7.1.15). Catalysed by ribokinase: rbsK.

The pathway described above: Pentose phosphate pathway - Brachyspira pilosicoli 95/1000
KEGG pathway bpo00030
Class: Metabolism > Carbohydrate metabolism

[Modules complete in this genome]
- PRPP biosynthesis, ribose-5P => PRPP (M00005)
- Pentose phosphate pathway, non-oxidative phase, fructose-6P => ribose-5P (M00007)
